miBC2022_Anaerocaecibacter_muris_CLA_AA_M11-draft (thh32/MiMiC2): coenzyme A biosynthesis I (prokaryotic)
Organism: an organism or community that the file does not name
3 reactions and 1 gene.

- CTP + L-Cysteine + 4-phosphopantothenate => 2 H+ + PPi + CMP + (R)-4'-Phosphopantothenoyl-L-cysteine in the cytosol. (R)-4'-Phosphopantothenate:L-cysteine ligase (EC 6.3.2.5), encoded by NODE_1_length_400106_cov_444.264081_372742_373911.
- H+ + (R)-4'-Phosphopantothenoyl-L-cysteine => CO2 + Phosphopantetheine in the cytosol. N-[(R)-4'-Phosphopantothenoyl]-L-cysteine carboxy-lyase (EC 4.1.1.36), encoded by NODE_1_length_400106_cov_444.264081_372742_373911.
- ATP + L-Cysteine + 4-phosphopantothenate => 2 H+ + AMP + PPi + (R)-4'-Phosphopantothenoyl-L-cysteine in the cytosol. (R)-4'-Phosphopantothenate:L-cysteine ligase (EC 6.3.2.5), encoded by NODE_1_length_400106_cov_444.264081_372742_373911.